Pathway: Ubiquinone and other terpenoid-quinone biosynthesis - Streptomyces sp. 11-1-2
KEGG pathway strq00130
Organism: Streptomyces sp. 11-1-2 (Prokaryotes > Bacteria > Actinomycetota > Streptomyces)
Derived from the reference map by orthology, which does not show that the pathway is active here.
Only part of this genome's gene assignments is listed here.
Class: Metabolism > Metabolism of cofactors and vitamins

Menaquinone biosynthesis, futalosine pathway (module M00930, partly present)
1. Chorismate => 3-[(1-Carboxyvinyl)oxy]benzoate. Reaction R10666.
2. 3-[(1-Carboxyvinyl)oxy]benzoate => 6-Amino-6-deoxyfutalosine. Reaction R10667.
3. 6-Amino-6-deoxyfutalosine => Futalosine. Reaction R10695.
4. Futalosine => Dehypoxanthine futalosine. Futalosine + H2O <=> Dehypoxanthine futalosine + Hypoxanthine (R08587, EC 3.2.2.26). Catalysed by futalosine hydrolase: CGL27_21760.
5. Dehypoxanthine futalosine => Cyclic dehypoxanthine futalosine. Dehypoxanthine futalosine + S-Adenosyl-L-methionine <=> Cyclic dehypoxanthine futalosine + 5'-Deoxyadenosine + L-Methionine (R08588, EC 1.21.98.1). Catalysed by cyclic dehypoxanthinyl futalosine synthase: mqnC (CGL27_26915).
6. Cyclic dehypoxanthine futalosine => 1,4-Dihydroxy-6-naphthoate. Cyclic dehypoxanthine futalosine <=> 1,4-Dihydroxy-6-naphthoate + Glycerone (R08589, EC 4.1.99.29). Catalysed by 5,8-dihydroxy-2-naphthoate synthase: CGL27_21765.

Further reactions
- (1R,6R)-6-Hydroxy-2-succinylcyclohexa-2,4-diene-1-carboxylate => 2-Succinylbenzoate. 2-Succinylbenzoate + H2O <=> (1R,6R)-6-Hydroxy-2-succinylcyclohexa-2,4-diene-1-carboxylate (R04031, EC 4.2.1.113). Catalysed by o-succinylbenzoate synthase: menC (CGL27_09225), menC (CGL27_48005).
- 4-Hydroxybenzoate + all-trans-Polyprenyl diphosphate => 4-Hydroxy-3-polyprenylbenzoate. all-trans-Polyprenyl diphosphate + 4-Hydroxybenzoate <=> 4-Hydroxy-3-polyprenylbenzoate + Diphosphate (R05000, EC 2.5.1.39). Catalysed by 4-hydroxybenzoate polyprenyltransferase: ubiA (CGL27_26835).
